AGORA2 Klebsiella oxytoca 10 5243: Folate metabolism
Organism: Klebsiella oxytoca 10 5243
21 reactions and 17 genes.
Reactions are grouped by the subsystem they have in other AGORA2 strains.

reaction | equation | compartment | EC | gene rule | PMID
ADCS: 4-amino-4-deoxychorismate synthase | chorismate + L-glutamine -> 4-amino-4-deoxychorismate + L-glutamate | cytoplasm | 2.6.1.85 | HMPREF9687_RS07720 or HMPREF9687_RS21070 or HMPREF9687_RS16115 | -
ADCL: 4-aminobenzoate synthase | 4-amino-4-deoxychorismate -> 4-Aminobenzoate + H+ + Pyruvate | cytoplasm | 4.1.3.38 | HMPREF9687_RS21830 | -
DHPS: dihydropteroate synthase | 2-Amino-4-hydroxy-6-hydroxymethyl-7,8-dihydropteridine + 4-Aminobenzoate -> Dihydropteroate + H2O | cytoplasm | 2.5.1.15 | HMPREF9687_RS08520 | -
DHFS: dihydrofolate synthase | ATP + Dihydropteroate + L-glutamate -> ADP + 7,8-Dihydrofolate + H+ + phosphate | cytoplasm | 6.3.2.12 | HMPREF9687_RS13700 and HMPREF9687_RS13700 | -
DHFOR2: dihydrofolate reductase | 7,8-Dihydrofolate + NADP+ <-> Folate + NADPH | cytoplasm | 1.5.1.3 | HMPREF9687_RS17965 or HMPREF9687_RS00265 or HMPREF9687_RS03590 | -
DHFR: Dihydrofolate Reductase | 7,8-Dihydrofolate + H+ + NADPH <-> NADP+ + 5,6,7,8-Tetrahydrofolate | cytoplasm | 1.5.1.3 | HMPREF9687_RS17965 or HMPREF9687_RS00265 or HMPREF9687_RS03590 | -
FPGS_tm: TetrahydrofolateL-glutamate gamma-ligase (ADP-forming) | ATP + L-glutamate + 5,6,7,8-Tetrahydrofolate -> ADP + H+ + phosphate + Tetrahydrofolyl-[Glu](2) | cytoplasm | 6.3.2.17 | HMPREF9687_RS13700 and HMPREF9687_RS13700 | -
FOLD3: dihydropteroate synthase | 2-Amino-4-hydroxy-6-hydroxymethyl-7,8-dihydropteridine diphosphate + 4-Aminobenzoate -> Dihydropteroate + Diphosphate | cytoplasm | 2.5.1.15 | HMPREF9687_RS08520 | -
FPGS7: Folylpolyglutamate Synthetase (10Fthf) | 10-Formyltetrahydrofolate + ATP + 4 L-glutamate -> 10-formyltetrahydrofolate-[Glu](5) + ADP + 3 H2O + H+ + phosphate | cytoplasm | 6.3.2.17 | HMPREF9687_RS13700 and HMPREF9687_RS13700 | -
AKP1: alkaline phosphatase (Dihydroneopterin) | 7,8-dihydroneopterin 3-triphosphate(4-) + 3 H2O -> Dihydroneopterin + 2 H+ + 3 phosphate | cytoplasm | 3.1.3.1 | HMPREF9687_RS26325 | -
DHNPA: dihydroneopterin aldolase | Dihydroneopterin -> 2-Amino-4-hydroxy-6-hydroxymethyl-7,8-dihydropteridine + glycolaldehyde | cytoplasm | 4.1.2.25 | HMPREF9687_RS09235 | -
HPPK: 2-amino-4-hydroxy-6-hydroxymethyldihydropteridine diphosphokinase | 2-Amino-4-hydroxy-6-hydroxymethyl-7,8-dihydropteridine + ATP -> 2-Amino-4-hydroxy-6-hydroxymethyl-7,8-dihydropteridine diphosphate + AMP + H+ | cytoplasm | 2.7.6.3 | HMPREF9687_RS04105 | -
FTHFCL: 5-Formethyltetrahydrofolate Cyclo-Ligase | 5-formyltetrahydrofolate(2-) + ATP -> ADP + 5,10-Methenyltetrahydrofolate + phosphate | cytoplasm | 6.3.3.2 | HMPREF9687_RS09890 | -
MTHFC: Methenyltetrahydrofolate Cyclohydrolase | H2O + 5,10-Methenyltetrahydrofolate <-> 10-Formyltetrahydrofolate + H+ | cytoplasm | 3.5.4.9 | HMPREF9687_RS25335 and HMPREF9687_RS25335 | -
FTHFD: formyltetrahydrofolate deformylase | 10-Formyltetrahydrofolate + H2O -> Formate + H+ + 5,6,7,8-Tetrahydrofolate | cytoplasm | 3.5.1.10 | HMPREF9687_RS16625 | -
MTHFD: Methylenetetrahydrofolate Dehydrogenase (NADP) | 5,10-Methylenetetrahydrofolate + NADP+ <-> 5,10-Methenyltetrahydrofolate + NADPH | cytoplasm | 1.5.1.5 | HMPREF9687_RS25335 and HMPREF9687_RS25335 | -
METFR: methylenetetrahydrofolate reductase NADPH2 | 5-Methyltetrahydrofolate + NADP+ <-> 2 H+ + 5,10-Methylenetetrahydrofolate + NADPH | cytoplasm | 1.5.1.20 | HMPREF9687_RS05215 | -
r0120: GTP 7, 8-8, 9-Dihydrolase | GTP + H2O -> Formamidopyrimidine nucleoside triphosphate | cytoplasm | 3.5.4.16 | HMPREF9687_RS14440 | -
r0775: Formamidopyrimidine Nucleoside Triphosphate 7, 8-8, 9-Dihydrolase | Formamidopyrimidine nucleoside triphosphate + H2O -> 2,5-Diaminopyrimidine nucleoside triphosphate + Formate + H+ | cytoplasm | 3.5.4.16 | HMPREF9687_RS14440 | -
r0777: GTP 7, 8-8, 9-Dihydrolase | 2,5-Diaminopyrimidine nucleoside triphosphate -> 2,5-Diamino-6-(5-triphosphoryl-3,4-trihydroxy-2-oxopentyl)- amino-4-oxopyrimidine | cytoplasm | 3.5.4.16 | HMPREF9687_RS14440 | -
r0708: 2-Amino-4-Hydroxy-6- (Erythro-1, 2, 3-Trihydroxypropyl) Dihydropteridine Triphosphate 7, 8-8, 9-Dihydrolase | 7,8-dihydroneopterin 3-triphosphate(4-) + H2O -> 2,5-Diamino-6-(5-triphosphoryl-3,4-trihydroxy-2-oxopentyl)- amino-4-oxopyrimidine | cytoplasm | 3.5.4.16 | HMPREF9687_RS14440 | -

Genes: HMPREF9687_RS21830, HMPREF9687_RS07720, HMPREF9687_RS21070, HMPREF9687_RS16115, HMPREF9687_RS26325, HMPREF9687_RS17965, HMPREF9687_RS00265, HMPREF9687_RS03590, HMPREF9687_RS13700, HMPREF9687_RS09235, HMPREF9687_RS08520, HMPREF9687_RS09890, HMPREF9687_RS16625, HMPREF9687_RS04105, HMPREF9687_RS05215, HMPREF9687_RS25335, HMPREF9687_RS14440